One subsystem of iNF518 (Fxe/biomodels), a genome-scale metabolic model of Lactococcus lactis: 5 reactions and 7 genes.

1. acetylornithine deacetylase, EC 3.5.1.14, 3.5.1.16
   N2 Acetyl L ornithine + H2O -> Acetate + L_Ornithine  (cytoplasm)
   Genes: llmg_0536

2. ornithine carbamoyltransferase, EC 2.1.3.3
   Carbamoyl_phosphate + L_Ornithine <-> L_Citrulline + H + Phosphate  (cytoplasm)
   Genes: llmg_2312 or llmg_1754

3. Arginyl tRNA synthetase, EC 6.1.1.19
   L_Arginine + ATP + tRNA Arg -> AMP + L Arginyl tRNA Arg + H + Diphosphate  (cytoplasm)
   Genes: llmg_2314

4. Carbamate kinase reversible
   ATP + CO2 + Ammonium <-> ADP + Carbamoyl_phosphate + 2 H  (cytoplasm)
   Genes: llmg_2310 or llmg_2309

5. methylthioadenosine nucleosidase, EC 3.2.2.16, 3.2.2.9
   5_Methylthioadenosine + H2O -> 5 Methylthio D ribose + Adenine  (cytoplasm)
   Genes: llmg_2073

Genes: llmg_0536, llmg_2314, llmg_2310, llmg_2309, llmg_2073, llmg_2312, llmg_1754

Subsystem: Arginine and Proline Metabolism